Purine metabolism in Pseudomonas aeruginosa
Subsystem of Pseudomonas_aeruginosa_W60856_SEED_model (liaochen1988/Source_code_for_Pseudomonas_Metabolomics_Paper), a genome-scale metabolic model of Pseudomonas aeruginosa. It holds 55 reactions and 57 genes.
The model file names no subsystems; reactions are grouped by the subsystem or pathway that their identifiers have in BiGG, VMH, KEGG or MetaCyc, so a group may be only a fragment of its pathway.

1. guanosine 3 5 bisdiphosphate 3 diphosphohydrolase, EC 3.1.7.2
   H2O + Guanosine 3',5'-bis(diphosphate) → PPi + GDP  (cytosol_0)
   Genes: fig|287.6620.peg.6268

2. ATP:AMP phosphotransferase, EC 2.7.4.3
   ATP + AMP + H+ ⇌ 2 ADP  (cytosol_0)
   Genes: fig|287.6620.peg.5138

3. AMP phosphoribohydrolase, EC 3.2.2.4
   H2O + AMP ⇌ ribose-5-phosphate + Adenine  (cytosol_0)
   Genes: fig|287.6620.peg.5444

4. Adenosine ribohydrolase, EC 3.2.2.1, 3.2.2.7, 3.2.2.8
   H2O + Adenosine ⇌ D-Ribose + Adenine  (cytosol_0)
   Genes: fig|287.6620.peg.150 or fig|287.6620.peg.464

5. Xanthosine ribohydrolase, EC 3.2.2.1, 3.2.2.8
   H2O + Xanthosine ⇌ D-Ribose + XAN  (cytosol_0)
   Genes: fig|287.6620.peg.150

6. Inosine ribohydrolase, EC 3.2.2.1, 3.2.2.2, 3.2.2.8
   H2O + Inosine ⇌ D-Ribose + HYXN  (cytosol_0)
   Genes: fig|287.6620.peg.150

7. Guanosine ribohydrolase, EC 3.2.2.1, 3.2.2.8
   H2O + Guanosine ⇌ D-Ribose + Guanine  (cytosol_0)
   Genes: fig|287.6620.peg.150

8. GMP diphosphate 5 phospho alpha D ribosyltransferase, EC 2.4.2.22, 2.4.2.7, 2.4.2.8
   PRPP + Guanine → PPi + H+ + GMP  (cytosol_0)
   Genes: fig|287.6620.peg.1031

9. Guanosine 3',5'-cyclic phosphate 5'-nucleotidohydrolase, EC 3.1.4.17, 3.1.4.35
   H2O + cGMP ⇌ H+ + GMP  (cytosol_0)
   Genes: fig|287.6620.peg.5879

10. ATP GMP phosphotransferase, EC 2.7.4.8
   ATP + H+ + GMP ⇌ ADP + GDP  (cytosol_0)
   Genes: fig|287.6620.peg.6266 or fig|287.6620.peg.6266

11. Guanine aminohydrolase, EC 3.5.4.3
   H2O + H+ + Guanine → NH3 + XAN  (cytosol_0)
   Genes: (fig|287.6620.peg.3336 or fig|287.6620.peg.4389 or fig|287.6620.peg.141 or fig|287.6620.peg.149) or fig|287.6620.peg.155

12. hypoxanthine NAD oxidoreductase, EC 1.17.1.4
   H2O + NAD + HYXN ⇌ NADH + H+ + XAN  (cytosol_0)
   Genes: fig|287.6620.peg.3952 or fig|287.6620.peg.4387 or fig|287.6620.peg.4386 or fig|287.6620.peg.4386

13. xanthine:NAD+ oxidoreductase, EC 1.1.1.204, 1.17.1.4
   H2O + NAD + XAN → NADH + H+ + Urate  (cytosol_0)
   Genes: fig|287.6620.peg.3952 or (fig|287.6620.peg.4387 and fig|287.6620.peg.4386 and fig|287.6620.peg.4386)

14. XMP:pyrophosphate phosphoribosyltransferase, EC 2.4.2.22, 2.4.2.8
   PRPP + XAN → PPi + H+ + XMP  (cytosol_0)
   Genes: fig|287.6620.peg.1031 or fig|287.6620.peg.6227

15. IMP:NAD+ oxidoreductase, EC 1.1.1.205
   H2O + NAD + IMP ⇌ NADH + H+ + XMP  (cytosol_0)
   Genes: fig|287.6620.peg.5234

16. IMP diphosphate phospho D ribosyltransferase, EC 2.4.2.8
   PRPP + HYXN → PPi + H+ + IMP  (cytosol_0)
   Genes: fig|287.6620.peg.1031

17. IMP:L-aspartate ligase (GDP-forming), EC 6.3.4.4
   GTP + L-Aspartate + IMP → Phosphate + GDP + 2 H+ + Adenylosuccinate  (cytosol_0)
   Genes: fig|287.6620.peg.5848

18. N6 1 2 dicarboxyethylAMP AMP lyase fumarate forming, EC 4.3.2.2
   Adenylosuccinate ⇌ AMP + Fumarate  (cytosol_0)
   Genes: fig|287.6620.peg.3057 or fig|287.6620.peg.3057

19. 1 5 Phosphoribosyl 5 amino 4 N succinocarboxamide imidazole AMP lyase, EC 4.3.2.2
   SAICAR ⇌ H+ + Fumarate + AICAR  (cytosol_0)
   Genes: fig|287.6620.peg.3057 or fig|287.6620.peg.3057

20. 10 Formyltetrahydrofolate 5 phosphoribosyl 5 amino 4 imidazolecarboxamide formyltransferase, EC 2.1.2.3
   10-Formyltetrahydrofolate + AICAR ⇌ Tetrahydrofolate + FAICAR  (cytosol_0)
   Genes: fig|287.6620.peg.5761 and fig|287.6620.peg.5761

21. 10 Formyltetrahydrofolate 5 phosphoribosylglycinamide formyltransferase, EC 2.1.2.2
   10-Formyltetrahydrofolate + GAR ⇌ H+ + Tetrahydrofolate + N-Formyl-GAR  (cytosol_0)
   Genes: fig|287.6620.peg.1822 or fig|287.6620.peg.1822

22. 5 Phosphoribosylformylglycinamide L glutamine amido ligase ADP forming, EC 6.3.5.3
   H2O + ATP + L-Glutamine + N-Formyl-GAR → ADP + Phosphate + L-Glutamate + H+ + 5'-Phosphoribosylformylglycinamidine  (cytosol_0)
   Genes: unknown gene and fig|287.6620.peg.5220 and fig|287.6620.peg.5220

23. 2 Formamido N1 5 phosphoribosylacetamidine cyclo ligase ADP forming, EC 6.3.3.1
   ATP + 5'-Phosphoribosylformylglycinamidine ⇌ ADP + Phosphate + H+ + AIR  (cytosol_0)
   Genes: fig|287.6620.peg.1823 or fig|287.6620.peg.1823

24. IMP 1,2-hydrolase (decyclizing), EC 2.1.2.3, 3.5.4.10
   H2O + IMP ⇌ FAICAR  (cytosol_0)
   Genes: fig|287.6620.peg.5761 and fig|287.6620.peg.5761

25. AMP diphosphate phospho D ribosyltransferase, EC 2.4.2.7, 2.4.2.8
   PRPP + Adenine → PPi + AMP + H+  (cytosol_0)
   Genes: fig|287.6620.peg.4368

26. 2 Deoxyguanosine 5 triphosphate oxydized thioredoxin 2 oxidoreductase, EC 1.17.4.2
   GTP + trdrd → H2O + dGTP + trdox  (cytosol_0)
   Genes: fig|287.6620.peg.3964

27. ATP dGDP phosphotransferase, EC 2.7.4.6
   ATP + dGDP ⇌ ADP + dGTP  (cytosol_0)
   Genes: fig|287.6620.peg.5273

28. Allantoate amidinohydrolase, EC 3.5.3.4
   H2O + Allantoate ⇌ Urea + Ureidoglycolate  (cytosol_0)
   Genes: fig|287.6620.peg.4494

29. Urea amidohydrolase, EC 3.5.1.5
   H2O + 2 H+ + Urea → CO2 + 2 NH3  (cytosol_0)
   Genes: (fig|287.6620.peg.5773 and fig|287.6620.peg.5776 and fig|287.6620.peg.5775) or (fig|287.6620.peg.5772 and fig|287.6620.peg.5801 and fig|287.6620.peg.5800 and fig|287.6620.peg.5799) or fig|287.6620.peg.318

30. Ureidoglycine aminohydrolase, EC 3.5.3.-, 3.5.3.26
   H2O + Ureidoglycine ⇌ NH3 + Ureidoglycolate  (cytosol_0)
   Genes: fig|287.6620.peg.317

31. 5 phosphoribosylamine diphosphate phospho alpha D ribosyltransferase glutamate amidating, EC 2.4.2.14
   H2O + L-Glutamine + PRPP → PPi + L-Glutamate + H+ + 5-Phosphoribosylamine  (cytosol_0)
   Genes: fig|287.6620.peg.2484 or fig|287.6620.peg.728

32. 5-Phospho-D-ribosylamine:glycine ligase (ADP-forming), EC 6.3.4.13
   ATP + Glycine + 5-Phosphoribosylamine → ADP + Phosphate + H+ + GAR  (cytosol_0)
   Genes: fig|287.6620.peg.5762

33. ATP GDP phosphotransferase, EC 2.7.4.6
   ATP + GDP ⇌ ADP + GTP  (cytosol_0)
   Genes: fig|287.6620.peg.5273

34. P1 P4 bis5 adenosyl tetraphosphate nucleotidebisphosphohydrolase, EC 3.6.1.41
   H2O + AppppA → 2 ADP  (cytosol_0)
   Genes: fig|287.6620.peg.635

35. ATP:(d)GMP phosphotransferase, EC 2.7.4.12, 2.7.4.8
   ATP + H+ + dGMP ⇌ ADP + dGDP  (cytosol_0)
   Genes: fig|287.6620.peg.6266 or fig|287.6620.peg.6266

36. 1 5 Phosphoribosyl 5 amino 4 carboxyimidazole L aspartate ligase ADP forming, EC 6.3.2.6
   ATP + L-Aspartate + 5'-Phosphoribosyl-4-carboxy-5-aminoimidazole → ADP + Phosphate + H+ + SAICAR  (cytosol_0)
   Genes: fig|287.6620.peg.4951 or fig|287.6620.peg.1823

37. ATP IDP phosphotransferase, EC 2.7.4.6
   ATP + IDP ⇌ ADP + ITP  (cytosol_0)
   Genes: fig|287.6620.peg.5273

38. ADPribose ribophosphohydrolase, EC 3.6.1.-, 3.6.1.13, 3.6.1.21
   H2O + ADPribose → AMP + 2 H+ + ribose-5-phosphate  (cytosol_0)
   Genes: fig|287.6620.peg.5881 or fig|287.6620.peg.2897

39. 2 Deoxyadenosine 5 diphosphate oxidized thioredoxin 2 oxidoreductase, EC 1.17.4.1
   ADP + trdrd → H2O + dADP + trdox  (cytosol_0)
   Genes: fig|287.6620.peg.4779 or fig|287.6620.peg.4778

40. ATP dAMP phosphotransferase, EC 2.7.4.11, 2.7.4.3
   ATP + H+ + dAMP ⇌ ADP + dADP  (cytosol_0)
   Genes: fig|287.6620.peg.5138

41. ATP dADP phosphotransferase, EC 2.7.4.6
   ATP + dADP ⇌ ADP + dATP  (cytosol_0)
   Genes: fig|287.6620.peg.5273

42. ATP:sulfate adenylyltransferase, EC 2.7.7.4
   ATP + Sulfate ⇌ PPi + APS  (cytosol_0)
   Genes: fig|287.6620.peg.1247 or fig|287.6620.peg.1248

43. ATP:adenylylsulfate 3'-phosphotransferase, EC 2.7.1.25
   ATP + APS ⇌ ADP + 3-phosphoadenylylsulfate + H+  (cytosol_0)
   Genes: fig|287.6620.peg.4621 or fig|287.6620.peg.1248

44. ATP GTP 3 diphosphotransferase, EC 2.7.6.5
   ATP + GTP ⇌ AMP + 2 H+ + Guanosine 5'-triphosphate,3'-diphosphate  (cytosol_0)
   Genes: fig|287.6620.peg.1811 or fig|287.6620.peg.6268

45. ATP diphosphate lyase cyclizing 3 5 cyclic AMP forming, EC 4.6.1.1
   ATP → PPi + H+ + cAMP  (cytosol_0)
   Genes: (fig|287.6620.peg.6201 or fig|287.6620.peg.5189) or (fig|287.6620.peg.6201 or fig|287.6620.peg.5189)

46. Adenosine 3',5'-phosphate 5'-nucleotidohydrolase, EC 3.1.4.17, 3.1.4.53
   H2O + cAMP ⇌ AMP + H+  (cytosol_0)
   Genes: fig|287.6620.peg.5879

47. ATP:adenosine 5'-phosphotransferase, EC 2.7.1.20, 2.7.1.74
   ATP + Adenosine ⇌ ADP + AMP + H+  (cytosol_0)
   Genes: fig|287.6620.peg.1157

48. 2 Deoxyguanosine 5 diphosphate oxidized thioredoxin 2 oxidoreductase, EC 1.17.4.1
   GDP + trdrd → H2O + dGDP + trdox  (cytosol_0)
   Genes: fig|287.6620.peg.4779 or fig|287.6620.peg.4778

49. ATP:carbamate phosphotransferase, EC 2.7.2.2
   ATP + CO2 + NH3 ⇌ ADP + 2 H+ + Carbamoylphosphate  (cytosol_0)
   Genes: fig|287.6620.peg.6098

50. 5-Hydroxyisourate amidohydrolase, EC 3.5.2.17
   H2O + 5-Hydroxyisourate → H+ + 5-Hydroxy-2-oxo-4-ureido-2,5-dihydro-1H-imidazole-5-carboxylate  (cytosol_0)
   Genes: fig|287.6620.peg.2027 or fig|287.6620.peg.6479 or fig|287.6620.peg.432

51. rxn04457
   5-Hydroxy-2-oxo-4-ureido-2,5-dihydro-1H-imidazole-5-carboxylate → CO2 + (R)-Allantoin  (cytosol_0)
   Genes: unknown gene

52. Deoxyadenosine aminohydrolase, EC 3.5.4.4
   H2O + H+ + Deoxyadenosine → NH3 + Deoxyinosine  (cytosol_0)
   Genes: fig|287.6620.peg.155

53. Adenosine aminohydrolase, EC 3.5.4.4
   H2O + H+ + Adenosine → NH3 + Inosine  (cytosol_0)
   Genes: fig|287.6620.peg.155

54. 2 Deoxyadenosine 5 triphosphate oxydized thioredoxin 2 oxidoreductase, EC 1.17.4.2
   ATP + trdrd → H2O + dATP + trdox  (cytosol_0)
   Genes: fig|287.6620.peg.3964

55. rxn03323, EC 3.5.3.-
   H2O + 2 H+ + 5-Ureido-4-imidazole carboxylate ⇌ CO2 + NH3 + 5-Amino-4-imidazole carboxylate  (cytosol_0)
   Genes: fig|287.6620.peg.317

Genes: fig|287.6620.peg.1031, fig|287.6620.peg.3057, fig|287.6620.peg.3952, fig|287.6620.peg.4387, fig|287.6620.peg.4386, fig|287.6620.peg.5879, fig|287.6620.peg.4621, fig|287.6620.peg.1248, fig|287.6620.peg.6268, fig|287.6620.peg.5138, fig|287.6620.peg.5444, fig|287.6620.peg.3964, fig|287.6620.peg.4494, fig|287.6620.peg.150, fig|287.6620.peg.464, fig|287.6620.peg.4368, fig|287.6620.peg.2484, fig|287.6620.peg.728, fig|287.6620.peg.5273, fig|287.6620.peg.5848, fig|287.6620.peg.635, fig|287.6620.peg.6266, fig|287.6620.peg.4951, fig|287.6620.peg.1823, fig|287.6620.peg.6227, fig|287.6620.peg.5761, fig|287.6620.peg.5881, fig|287.6620.peg.2897, fig|287.6620.peg.317, fig|287.6620.peg.5762, fig|287.6620.peg.4779, fig|287.6620.peg.4778, fig|287.6620.peg.1247, fig|287.6620.peg.1811, fig|287.6620.peg.6201, fig|287.6620.peg.5189, fig|287.6620.peg.5773, fig|287.6620.peg.5776, fig|287.6620.peg.5775, fig|287.6620.peg.5772, fig|287.6620.peg.5801, fig|287.6620.peg.5800, fig|287.6620.peg.5799, fig|287.6620.peg.318, fig|287.6620.peg.5234, fig|287.6620.peg.5220, fig|287.6620.peg.1157, fig|287.6620.peg.6098, fig|287.6620.peg.2027, fig|287.6620.peg.6479, fig|287.6620.peg.432, fig|287.6620.peg.3336, fig|287.6620.peg.4389, fig|287.6620.peg.141, fig|287.6620.peg.149, fig|287.6620.peg.155, fig|287.6620.peg.1822